R_reduced_model_CF_ZeLa_P4_Bio145 (LewisLabUCSD/iCHO3K): GLYCOSPHINGOLIPID METABOLISM
Organism: an organism or community that the file does not name
75 reactions and 76 genes.

reaction | equation | compartment | EC | gene rule | PMID
GGTA1g: UDP-Gal:beta-D-Gal(1,4)-D-GlcNAc alpha(1,3)-galactosyltransferase | udp-n-acetyl-d-galactosamine + lc4cer -> H+ + udp c9h11n2o12p2 + complex glycosphingolipid that contains multiple sugar residues | Golgi apparatus | - | A3galt2 | -
FUT121g: Galactoside 2-alpha-L-fucosyltransferase 1 | gdp-l-fucose + complex glycosphingolipid that contains multiple sugar residues -> type ia glycolipid + H+ + gdp c10h12n5o11p2 | Golgi apparatus | - | Fut1 or Fut2 or Fut10 or Fut11 | -
PCOREM3terg: pcorem3 transport | (galnac)1 (glcnac)1 (man)1 (ser/thr)1-Phosphate [endoplasmic reticulum] -> (galnac)1 (glcnac)1 (man)1 (ser/thr)1-Phosphate [Golgi apparatus] | several | - | Sar1b or (Sar1a and Sec13 and Sec31a) or (Sec31b and Sec23a) or (Sec23b and Sec24c) or Sec24a or Sec24b or Sec24d | -
POCDPRBTLTg: protein-O-mannose CDP-ribitoltransferase | (galnac)1 (glcnac)1 (man)1 (ser/thr)1-Phosphate + cdp-ribitol -> rbtlpgalnmser + CDP | Golgi apparatus | - | Fktn | -
POCDPRBTLT2g: protein-O-mannose CDP-ribitoltransferase | cdp-ribitol + rbtlpgalnmser -> CDP + rbtlprbtlpgalnmser | Golgi apparatus | - | LOC113837384 | -
POXYLTg: UDP-D-Xylose:Ribitol-5-Phosphate Beta1,4-Xylosyltransferase | udp-d-xylose + rbtlprbtlpgalnmser -> udp c9h11n2o12p2 + xylrbtlprbtlpgalnmser | Golgi apparatus | - | Rxylt1 | -
POGLCNACTg: UDP-GlcNAc:BetaGal Beta-1,3-N-Acetylglucosaminyltransferase | udp-n-acetyl-d-glucosamine + xylrbtlprbtlpgalnmser -> udp c9h11n2o12p2 + nxylrbtlprbtlpgalnmser | Golgi apparatus | - | B3gnt2 or B3gnt4 or B3gnt3 | -
LARGEg: LARGE Xylosyl- And Glucuronyltransferase | nxylrbtlprbtlpgalnmser + udp-d-xylose -> udp c9h11n2o12p2 + alpha dystroglycan | Golgi apparatus | - | Large1 or Large2 | -
HMR_0792: Galactosylceramide Sulfotransferase | d-galactosyl-n-acylsphingosine + 3'-phosphoadenosine 5'-phosphosulfate; (2r,3s,4r,5r)-5-(6-amino-9h-purin-9-yl)-4-hydroxy-2-({[(sulfonatooxy)phosphinato]oxy}methyl)oxolan-3-yl phosphate -> H+ + sulfatide galactocerebroside + adenosine 3',5'-bismonophosphate | lysosome | - | Gal3st1 | -
HMR_0793: Galactosylceramidase | h2o + d-galactosyl-n-acylsphingosine -> d-glucose + n-acylsphingosine | lysosome | - | Galc | -
HMR_0873: 3-Galactosyl-N-Acetylglucosaminide 4-Alpha-L-Fucosyltransferase | H+ + gdp c10h12n5o11p2 + (gal)3 (glc)1 (glcnac)1 (lfuc)2 (cer)1 <-> gdp-l-fucose + type ib glycolipid | cytosol | - | - | -
HMR_0864: Galactoside 2-Alpha-L-Fucosyltransferase | gdp-l-fucose + lc4cer -> H+ + gdp c10h12n5o11p2 + fuc-alpha1->2gal-beta1->3glcnac-beta1->3gal-beta1->4glc-beta1-1'cer | cytosol | - | Fut1 | -
HMR_0867: HMR 0867 | udp-n-acetyl-d-galactosamine + fuc-alpha1->2gal-beta1->3glcnac-beta1->3gal-beta1->4glc-beta1-1'cer -> H+ + udp c9h11n2o12p2 + type ia glycolipid | cytosol | - | - | -
HMR_0870: 3-Galactosyl-N-Acetylglucosaminide 4-Alpha-L-Fucosyltransferase | gdp-l-fucose + type ia glycolipid -> H+ + gdp c10h12n5o11p2 + (gal)2 (galnac)1 (glc)1 (glcnac)1 (lfuc)2 (cer)1 | cytosol | - | - | -
HMR_0868: Fucosylgalactoside 3-Alpha-Galactosyltransferase | udpgalactose + fuc-alpha1->2gal-beta1->3glcnac-beta1->3gal-beta1->4glc-beta1-1'cer -> H+ + udp c9h11n2o12p2 + type ib glycolipid | cytosol | - | - | -
HMR_0878: 4-Galactosyl-N-Acetylglucosaminide 3-Alpha-L-Fucosyltransferase | gdp-l-fucose + alpha-n-acetylneuraminyl-2,3-beta-d-galactosyl-1,4-n-acetyl-beta-d-glucosaminyl-1,3-beta-d-galactosyl-1,4-d-glucosylceramide -> H+ + gdp c10h12n5o11p2 + iv3-a-neuac,iii3-a-fuc-nlc4cer | cytosol | - | Fut9 or Fut7 or Fut4 | -
HMR_0898 | gdp-l-fucose + nLc6Cer -> H+ + gdp c10h12n5o11p2 + vi2fuc-nlc6 | cytosol | - | Fut1 or LOC113836307 | -
HMR_0899: 4-Galactosyl-N-Acetylglucosaminide 3-Alpha-L-Fucosyltransferase | gdp-l-fucose + vi2fuc-nlc6 -> H+ + gdp c10h12n5o11p2 + (gal)3 (glc)1 (glcnac)2 (lfuc)2 (cer)1 (14) | cytosol | - | Fut6a or Fut6b or Fut9 or Fut4 | -
HMR_0900: 4-Galactosyl-N-Acetylglucosaminide 3-Alpha-L-Fucosyltransferase | gdp-l-fucose + (gal)3 (glc)1 (glcnac)2 (lfuc)2 (cer)1 (14) -> H+ + gdp c10h12n5o11p2 + (gal)3 (glc)1 (glcnac)2 (lfuc)3 (cer)1 (14) | cytosol | - | Fut6a or Fut6b or Fut9 or Fut4 | -
HMR_0901: Fucosylgalactoside 3-Alpha-Galactosyltransferase | udpgalactose + vi2fuc-nlc6 -> H+ + udp c9h11n2o12p2 + (gal)4 (glc)1 (glcnac)2 (lfuc)1 (cer)1 (14) | cytosol | - | Abo or Abo | -
HMR_0911: 4-Galactosyl-N-Acetylglucosaminide 3-Alpha-L-Fucosyltransferase | gdp-l-fucose + nLc6Cer -> H+ + gdp c10h12n5o11p2 + iii3fuc-nlc6cer | cytosol | - | Fut6a or Fut6b or Fut9 or Fut4 | -
RE2677C: RE2677 | n-acylsphingosine + udpgalactose -> H+ + udp c9h11n2o12p2 + d-galactosyl-n-acylsphingosine | cytosol | - | - | -
GapFill-R04018 | n-acetylneuraminate + d-galactosyl-n-acylsphingosine <-> h2o + gm4-pool | cytosol | - | Neu3 or Neu2 or Neu1 or Neu4 | -
RE2666C: RE2666 | d-galactosyl-n-acylsphingosine + udpgalactose -> H+ + udp c9h11n2o12p2 + digalactosylceramide | cytosol | - | - | -
RE2677E: RE2677 | n-acylsphingosine + udpgalactose -> H+ + udp c9h11n2o12p2 + d-galactosyl-n-acylsphingosine | extracellular space | - | - | -
RE2677G: RE2677 | udpgalactose + n-acylsphingosine -> H+ + udp c9h11n2o12p2 + d-galactosyl-n-acylsphingosine | Golgi apparatus | - | LOC100757466 | -
RE2677N: RE2677 | n-acylsphingosine + udpgalactose -> H+ + d-galactosyl-n-acylsphingosine + udp c9h11n2o12p2 | nucleus | - | - | -
RE2677R: RE2677 | n-acylsphingosine + udpgalactose -> H+ + udp c9h11n2o12p2 + d-galactosyl-n-acylsphingosine | endoplasmic reticulum | - | LOC100772408 or B4galt6 | -
RE2680C: RE2680 | d-glucosyl-n-acylsphingosine + udpgalactose -> H+ + udp c9h11n2o12p2 + galactosyl glucosyl ceramide | cytosol | - | - | -
HMR_0815: (N-Acetylneuraminyl)-Galactosylglucosylceramide N-Acetylgalactosaminyltransferase | galactosyl glucosyl ceramide + udp-n-acetyl-d-galactosamine -> H+ + udp c9h11n2o12p2 + gibberellin a2 | cytosol | - | B4galnt1 | -
HMR_0816: Ganglioside Galactosyltransferase | udpgalactose + gibberellin a2 -> H+ + udp c9h11n2o12p2 + gibberellin a1(1-) | cytosol | - | B3galt4 or B3galt4 | -
HMR_0817: Beta-Galactoside Alpha-2, 3-Sialyltransferase | cmp-n-acetylneuraminate + gibberellin a1(1-) -> H+ + cmp c9h12n3o8p + gm1b | cytosol | - | LOC113830741 or St3gal4 or St3gal2 | -
HMR_0822: HMR 0822 | cmp-n-acetylneuraminate + gm1b -> H+ + cmp c9h12n3o8p + gd1c | cytosol | - | St8sia5 | -
HMR_0823: HMR 0823 | cmp-n-acetylneuraminate + gm1b -> H+ + cmp c9h12n3o8p + n-acetylneuraminosyl-d-galactosyl-n-acetyl-d-galactosaminyl-(n-acetylneuraminosyl)-d-galactosyl-d-glucosylceramide dianion | cytosol | - | St6galnac5 or St6galnac4 or St6galnac6 or St6galnac3 | -
HMR_0839: HMR 0839 | cmp-n-acetylneuraminate + n-acetylneuraminosyl-d-galactosyl-n-acetyl-d-galactosaminyl-(n-acetylneuraminosyl)-d-galactosyl-d-glucosylceramide dianion -> H+ + cmp c9h12n3o8p + gt1a | cytosol | - | St8sia5 | -
HMR_0854: Alpha-N-Acetylneuraminate Alpha-2, 8-Sialyltransferase | cmp-n-acetylneuraminate + gt1a -> H+ + cmp c9h12n3o8p + gq1b | cytosol | - | St8sia1 | -
HMR_0847: Exo-Alpha-Sialidase | h2o + gq1b -> n-acetylneuraminate + gt1b | cytosol | - | Neu2 or Neu3 or Neu1 | -
HMR_0846: HMR 0846 | cmp-n-acetylneuraminate + gt1b -> H+ + cmp c9h12n3o8p + gq1b | cytosol | - | St8sia5 | -
HMR_0848: HMR 0848 | cmp-n-acetylneuraminate + gt1b -> H+ + cmp c9h12n3o8p + gq1balpha | cytosol | - | St6galnac6 | -
HMR_0853: Alpha-N-Acetylneuraminate Alpha-2, 8-Sialyltransferase | cmp-n-acetylneuraminate + n-acetylneuraminosyl-d-galactosyl-n-acetyl-d-galactosaminyl-(n-acetylneuraminosyl)-d-galactosyl-d-glucosylceramide dianion -> H+ + cmp c9h12n3o8p + gt1b | cytosol | - | St8sia1 | -
HMR_0819: Beta-Galactosidase | h2o + gibberellin a1(1-) -> d-galactose + gibberellin a2 | cytosol | - | Lct or Glb1l or Glb1 | -
HMR_0821: Beta-N-Acetylhexosaminidase | h2o + gibberellin a2 -> n-acetyl-d-galactosamine + galactosyl glucosyl ceramide | cytosol | - | (LOC100756663 or LOC100756951 or LOC100766960) and Hexd and Hexa | -
HMR_0824: Lactosylceramide Alpha-2, 3-Sialyltransferase | cmp-n-acetylneuraminate + galactosyl glucosyl ceramide -> H+ + cmp c9h12n3o8p + alpha-n-acetylneuraminosyl-(2->3)-beta-d-galactosyl-(1->4)-beta-d-glucosylceramide(1-); gm3 | cytosol | - | St3gal5 | -
HMR_0825: Exo-Alpha-Sialidase | h2o + alpha-n-acetylneuraminosyl-(2->3)-beta-d-galactosyl-(1->4)-beta-d-glucosylceramide(1-); gm3 -> n-acetylneuraminate + galactosyl glucosyl ceramide | cytosol | - | Neu2 or Neu3 or Neu4 or Neu1 | -
HMR_0859: Lactosylceramide 1, 3-N-Acetyl-Beta-D-Glucosaminyltransferase | udp-n-acetyl-d-glucosamine + galactosyl glucosyl ceramide -> H+ + udp c9h11n2o12p2 + lactotriaosylceramide | cytosol | - | B3gnt5 | -
HMR_0860: Glucosaminylgalactosylglucosylceramide Beta-Galactosyltransferase | udpgalactose + lactotriaosylceramide -> H+ + udp c9h11n2o12p2 + lc4cer | cytosol | - | B3galt2 or B3galt1 or B3galt5 | -
HMR_0875: HMR 0875 | udpgalactose + lactotriaosylceramide -> H+ + udp c9h11n2o12p2 + paragloboside | cytosol | - | B4galt1 or B4galt2 or B4galt4 or B4galt3 | -
HMR_0876: Neolactotetraosylceramide Alpha-2, 3-Sialyltransferase | cmp-n-acetylneuraminate + paragloboside -> H+ + cmp c9h12n3o8p + alpha-n-acetylneuraminyl-2,3-beta-d-galactosyl-1,4-n-acetyl-beta-d-glucosaminyl-1,3-beta-d-galactosyl-1,4-d-glucosylceramide | cytosol | - | St3gal6 | -
HMR_0877: Alpha-N-Acetylneuraminate Alpha-2, 8-Sialyltransferase | cmp-n-acetylneuraminate + alpha-n-acetylneuraminyl-2,3-beta-d-galactosyl-1,4-n-acetyl-beta-d-glucosaminyl-1,3-beta-d-galactosyl-1,4-d-glucosylceramide -> H+ + 3',8'-ld1 + cmp c9h12n3o8p | cytosol | - | St8sia1 | -
HMR_0889: N-Acetyllactosaminide Beta-1, 3-N-Acetylglucosaminyltransferase | udp-n-acetyl-d-glucosamine + paragloboside -> H+ + udp c9h11n2o12p2 + nlc5cer | cytosol | - | B3gnt2 or B4gat1 or B3gnt4 or B3gnt3 | -
HMR_0890: HMR 0890 | udpgalactose + nlc5cer -> H+ + udp c9h11n2o12p2 + nLc6Cer | cytosol | - | B4galt1 or B4galt2 or B4galt4 or B4galt3 | -
HMR_0910: HMR 0910 | cmp-n-acetylneuraminate + nLc6Cer -> H+ + vi3neuac-nlc6cer + cmp c9h12n3o8p | cytosol | - | St3gal6 | -
HMR_0827: (N-Acetylneuraminyl)-Galactosylglucosylceramide N-Acetylgalactosaminyltransferase | udp-n-acetyl-d-galactosamine + alpha-n-acetylneuraminosyl-(2->3)-beta-d-galactosyl-(1->4)-beta-d-glucosylceramide(1-); gm3 -> H+ + udp c9h11n2o12p2 + n-acetyl-beta-d-galactosaminyl-(1->4)-[alpha-n-acetylneuraminosyl-(2->3)]-beta-d-galactosyl-beta-d-glucosyl-(1<->1)-ceramide anion | cytosol | - | B4galnt1 | -
HMR_0828: Beta-N-Acetylhexosaminidase | h2o + n-acetyl-beta-d-galactosaminyl-(1->4)-[alpha-n-acetylneuraminosyl-(2->3)]-beta-d-galactosyl-beta-d-glucosyl-(1<->1)-ceramide anion -> n-acetyl-d-galactosamine + alpha-n-acetylneuraminosyl-(2->3)-beta-d-galactosyl-(1->4)-beta-d-glucosylceramide(1-); gm3 | cytosol | - | LOC100756663 or LOC100756951 or LOC100766960 or Hexd or Hexa | -
HMR_0841: Alpha-N-Acetylneuraminate Alpha-2, 8-Sialyltransferase | cmp-n-acetylneuraminate + alpha-n-acetylneuraminosyl-(2->3)-beta-d-galactosyl-(1->4)-beta-d-glucosylceramide(1-); gm3 -> H+ + cmp c9h12n3o8p + gd3 | cytosol | - | St8sia1 | -
HMR_0842: (N-Acetylneuraminyl)-Galactosylglucosylceramide N-Acetylgalactosaminyltransferase | gd3 + udp-n-acetyl-d-galactosamine -> H+ + udp c9h11n2o12p2 + gd2 | cytosol | - | B4galnt1 | -
HMR_0843: Ganglioside Galactosyltransferase | udpgalactose + gd2 -> H+ + udp c9h11n2o12p2 + gd1b | cytosol | - | B3galt4 or B3galt4 | -
HMR_0844: Beta-Galactoside Alpha-2, 3-Sialyltransferase | cmp-n-acetylneuraminate + gd1b -> H+ + cmp c9h12n3o8p + gt1b | cytosol | - | LOC113830741 or St3gal4 or St3gal2 | -
HMR_0855: Alpha-N-Acetylneuraminate Alpha-2, 8-Sialyltransferase | cmp-n-acetylneuraminate + gd3 -> H+ + cmp c9h12n3o8p + gt3 | cytosol | - | St8sia5 or St8sia1 | -
HMR_0829: Ganglioside Galactosyltransferase | udpgalactose + n-acetyl-beta-d-galactosaminyl-(1->4)-[alpha-n-acetylneuraminosyl-(2->3)]-beta-d-galactosyl-beta-d-glucosyl-(1<->1)-ceramide anion -> H+ + udp c9h11n2o12p2 + ganglioside gm1 | cytosol | - | B3galt4 or B3galt4 | -
HMR_0830: Beta-Galactosidase | h2o + ganglioside gm1 -> d-galactose + n-acetyl-beta-d-galactosaminyl-(1->4)-[alpha-n-acetylneuraminosyl-(2->3)]-beta-d-galactosyl-beta-d-glucosyl-(1<->1)-ceramide anion | cytosol | - | Lct or Glb1l or Glb1 | -
HMR_0851: Alpha-N-Acetylneuraminate Alpha-2, 8-Sialyltransferase | cmp-n-acetylneuraminate + n-acetyl-beta-d-galactosaminyl-(1->4)-[alpha-n-acetylneuraminosyl-(2->3)]-beta-d-galactosyl-beta-d-glucosyl-(1<->1)-ceramide anion -> H+ + cmp c9h12n3o8p + gd2 | cytosol | - | St8sia1 | -
HMR_0837: Beta-Galactoside Alpha-2, 3-Sialyltransferase | cmp-n-acetylneuraminate + ganglioside gm1 -> H+ + cmp c9h12n3o8p + n-acetylneuraminosyl-d-galactosyl-n-acetyl-d-galactosaminyl-(n-acetylneuraminosyl)-d-galactosyl-d-glucosylceramide dianion | cytosol | - | LOC113830741 or St3gal4 or St3gal2 | -
HMR_0852: Alpha-N-Acetylneuraminate Alpha-2, 8-Sialyltransferase | cmp-n-acetylneuraminate + ganglioside gm1 -> H+ + cmp c9h12n3o8p + gd1b | cytosol | - | St8sia1 | -
HMR_0849: Lactosylceramide Alpha-2, 3-Sialyltransferase | cmp-n-acetylneuraminate + gibberellin a2 -> H+ + cmp c9h12n3o8p + n-acetyl-beta-d-galactosaminyl-(1->4)-[alpha-n-acetylneuraminosyl-(2->3)]-beta-d-galactosyl-beta-d-glucosyl-(1<->1)-ceramide anion | cytosol | - | LOC113836690 or St3gal5 | -
HMR_0820: Lactosylceramide Alpha-2, 3-Sialyltransferase | cmp-n-acetylneuraminate + gibberellin a1(1-) -> H+ + cmp c9h12n3o8p + ganglioside gm1 | cytosol | - | St3gal5 | -
HMR_0803: Alpha-Galactosidase | h2o + trihexosyl ceramide -> d-galactose + galactosyl glucosyl ceramide | cytosol | - | Gla | -
HMR_0805: Globotriaosylceramide 3-Beta-N-Acetylgalactosaminyltransferase | trihexosyl ceramide + udp-n-acetyl-d-galactosamine -> H+ + udp c9h11n2o12p2 + globoside | cytosol | - | B3galnt1 | -
HMR_0807: Beta-N-Acetylhexosaminidase | h2o + globoside -> n-acetyl-d-galactosamine + trihexosyl ceramide | cytosol | - | LOC100756663 or LOC100756951 or LOC100766960 or Hexd or Hexa | -
HMR_0810: Globoside Alpha-N-Acetylgalactosaminyltransferase | globoside + udp-n-acetyl-d-galactosamine -> H+ + udp c9h11n2o12p2 + n-acetyl-d-galactosaminyl-n-acetyl-d-galactosaminyl-1,3-d-galactosyl-1,4-d-galactosyl-1,4-d-glucosylceramide | cytosol | - | Gbgt1 | -
HMR_0811: Alpha-N-Acetylgalactosaminidase | h2o + n-acetyl-d-galactosaminyl-n-acetyl-d-galactosaminyl-1,3-d-galactosyl-1,4-d-galactosyl-1,4-d-glucosylceramide -> n-acetyl-d-galactosamine + globoside | cytosol | - | Naga | -
HMR_0806: Globotriaosylceramide 3-Beta-N-Acetylgalactosaminyltransferase | udp-n-acetyl-d-galactosamine + trihexosyl ceramide -> H+ + udp c9h11n2o12p2 + globoside | lysosome | - | B3galnt1 | -
HMR_0808: Beta-N-Acetylhexosaminidase | h2o + globoside -> n-acetyl-d-galactosamine + trihexosyl ceramide | lysosome | - | LOC100756663 or LOC100756951 or LOC100766960 or Hexd or Hexa | -
HMR_0835: HMR 0835 | gm2a + n-acetyl-beta-d-galactosaminyl-(1->4)-[alpha-n-acetylneuraminosyl-(2->3)]-beta-d-galactosyl-beta-d-glucosyl-(1<->1)-ceramide anion -> gm2a:gm2-ganglioside | lysosome | - | Gm2a | -
HMR_0836: Beta-N-Acetylhexosaminidase | h2o + gm2a:gm2-ganglioside -> gm2a + n-acetyl-d-galactosamine + alpha-n-acetylneuraminosyl-(2->3)-beta-d-galactosyl-(1->4)-beta-d-glucosylceramide(1-); gm3 | lysosome | - | LOC100756663 or LOC100756951 or LOC100766960 or Hexd or Hexa | -

Genes: Fut1, Fut2, Fut10, Fut11, A3galt2, Large1, Large2, Sar1b, Sar1a, Sec13, Sec31a, Sec31b, Sec23a, Sec23b, Sec24c, Sec24a, Sec24b, Sec24d, LOC113837384, Fktn, B3gnt2, B3gnt4, B3gnt3, Rxylt1, Neu3, Neu2, Neu1, Neu4, Gal3st1, Galc, Gla, B3galnt1, LOC100756663, LOC100756951, LOC100766960, Hexd, Hexa, Gbgt1, Naga, B4galnt1, B3galt4, LOC113830741, St3gal4, St3gal2, Lct, Glb1l, Glb1, St3gal5, St8sia5, St6galnac5, St6galnac4, St6galnac6, St6galnac3, Gm2a, St8sia1, LOC113836690, B3gnt5, B3galt2, B3galt1, B3galt5, B4galt1, B4galt2, B4galt4, B4galt3, St3gal6, Fut9, Fut7, Fut4, B4gat1, LOC113836307, Fut6a, Fut6b, Abo, LOC100757466, LOC100772408, B4galt6